Squalene and cholesterol synthesis in Salmonella enterica subsp enterica serovar Montevideo str 42N
Subsystem of AGORA2 Salmonella enterica subsp enterica serovar Montevideo str 42N, a genome-scale metabolic model of Salmonella enterica subsp enterica serovar Montevideo str 42N, version 2.01. It holds 4 reactions and 7 genes.

1. Diphosphomevalonate Decarboxylase, Cytosol (DPMVDc)
   (R)-5-Diphosphomevalonate + ATP => ADP + Carbon dioxide + Isopentenyl diphosphate + hydrogenphosphate  (cytosol)
   Genes: WP_000137620.1
   MetaNetX MNXR68753

2. Isopentenyl-Diphosphate D-Isomerase (IPDDI), EC 5.3.3.2
   Isopentenyl diphosphate <=> Dimethylallyl diphosphate  (cytosol)
   Genes: SEEM42N_RS37750 or WP_000133993.1
   Rhea 23287; KEGG R01123; MetaNetX MNXR100796

3. (2E,6E)-farnesyl-diphosphate diphosphate-lyase(alpha-farnesene-forming) (FDPDPL)
   Farnesyl diphosphate <=> alpha-Farnesene + Diphosphate  (cytosol)
   Genes: WP_000918457.1 or SEEM42N_RS24585

4. Mevalonate Kinase (ATP) Cytosol (MEVK1c)
   ATP + (R)-mevalonate => (R)-5-phosphonatomevalonate(3-) + ADP + proton  (cytosol)
   Genes: SEEM42N_RS34880 or WP_001219270.1
   MetaNetX MNXR3507